AGORA 1.03 Pantoea agglomerans IG1: Starch and sucrose metabolism
Organism: Pantoea agglomerans IG1
22 reactions and 19 genes.

- Maltose + maltotriose -> D-glucose + Maltotetraose in the cytosol. Amylomaltase (maltotriose) (EC 2.4.1.25), encoded by g.24285.CDS.1414 or g.24285.CDS.3917.
- H2O + alpha-Methyl-D-glucoside <-> D-glucose + methanol in the cytosol. beta-glucosidase (methyl-alpha-D-glucoside), encoded by g.24285.CDS.2607.
- H2O + beta-Methylglucoside <-> D-glucose + methanol in the cytosol. beta-glucosidase, encoded by g.24285.CDS.2607.
- Maltose + Maltotetraose -> D-glucose + maltopentaose in the cytosol. Amylomaltase (maltotetraose) (EC 2.4.1.25), encoded by g.24285.CDS.1414 or g.24285.CDS.3917.
- Maltose + maltopentaose -> D-glucose + Maltohexaose in the cytosol. Amylomaltase (maltopentaose) (EC 2.4.1.25), encoded by g.24285.CDS.3917 or g.24285.CDS.1414.
- Maltose + Maltohexaose -> D-glucose + maltoheptaose in the cytosol. Amylomaltase (maltohexaose) (EC 2.4.1.25), encoded by g.24285.CDS.1414 or g.24285.CDS.3917.
- maltoheptaose + phosphate <-> D-Glucose 1-phosphate + Maltohexaose in the cytosol. Maltodextrin phosphorylase (maltoheptaose) (EC 2.4.1.1), encoded by g.24285.CDS.1090 or g.24285.CDS.3568.
- 3-Phospho-D-glyceroyl phosphate + D-Glucose 1-phosphate <-> 3-Phospho-D-glycerate + Alpha-D-Glucose 1,6-bisphosphate in the cytosol. 3 phospho D glyceroyl phosphate alpha D glucose 1 phosphate 6 phosphotransferase, encoded by g.24285.CDS.4070 or g.24285.CDS.712.
- maltopentaose + phosphate <-> D-Glucose 1-phosphate + Maltotetraose in the cytosol. Maltodextrin phosphorylase (maltopentaose) (EC 2.4.1.1), encoded by g.24285.CDS.3568 or g.24285.CDS.1090.
- Maltohexaose + phosphate <-> D-Glucose 1-phosphate + maltopentaose in the cytosol. Maltodextrin phosphorylase (maltohexaose) (EC 2.4.1.1), encoded by g.24285.CDS.3568 or g.24285.CDS.1090.
- cellobiose + H2O -> 2 D-glucose in the cytosol. 1,4-beta-D-Glucan glucohydrolase (EC 3.2.1.21, 3.2.1.74), encoded by g.24285.CDS.2607.
- cellobiose + H2O <-> 2 beta D-glucose in the cytosol. 1,4-beta-D-Glucan glucohydrolase, reversible, encoded by g.24285.CDS.2607 or g.24285.CDS.454.
- ATP + cellobiose -> 6-Phospho-beta-D-glucosyl-(1,4)-D-glucose + ADP + H+ in the cytosol. beta-glucoside kinase, cellobiose kinase, encoded by g.24285.CDS.449.
- H2O + Sucrose 6-phosphate -> D-Fructose + D-Glucose 6-phosphate in the cytosol. beta-fructofuranosidase (EC 3.2.1.26), encoded by g.24285.CDS.3647.
- D-Glucose 6-phosphate + UDPglucose -> H+ + alpha,alpha-Trehalose 6-phosphate + UDP in the cytosol. alpha,alpha-trehalose-phosphate synthase (UDP-forming) (EC 2.4.1.15), encoded by g.24285.CDS.1657 or g.24285.CDS.1185.
- H2O + alpha,alpha-Trehalose 6-phosphate -> phosphate + Trehalose in the cytosol. trehalose-phosphatase (EC 3.1.3.12), encoded by g.24285.CDS.1286.
- H2O + Trehalose -> 2 D-glucose in the cytosol. Alpha, Alpha-Trehalase (EC 3.2.1.28), encoded by g.24285.CDS.21 or g.24285.CDS.2645.
- ADP alpha-D-glucoside(2-) -> ADP + Glycogen + H+ in the cytosol. glycogen synthase (ADPGlc) (EC 2.4.1.21), encoded by g.24285.CDS.3175.
- Glycogen + phosphate -> D-Glucose 1-phosphate in the cytosol. glycogen phosphorylase, encoded by (g.24285.CDS.1090 or g.24285.CDS.3568) or g.24285.CDS.3584.
- H2O + Maltose -> 2 D-glucose in the cytosol. Alpha-Glucosidase (EC 3.2.1.20), encoded by g.24285.CDS.2747.
- H2O + Maltose 6-phosphate -> D-Glucose 6-phosphate + D-glucose in the cytosol. maltose-6-phosphate hydrolase, no gene assigned.
- H2O + UDPglucose -> D-Glucose 1-phosphate + 2 H+ + UMP in the cytosol. UDPglucose Pyrophosphohydrolase (EC 3.6.1.45, 3.6.1.8, 3.6.1.9), encoded by g.24285.CDS.2314.